GCF_001421905 (apachecolab/GEM-Generation-Pipeline): Tyrosine metabolism
Organism: an organism or community that the file does not name
6 reactions and 6 genes.
The model file names no subsystems; reactions are grouped by the subsystem or pathway that their identifiers have in BiGG, VMH, KEGG or MetaCyc, so a group may be only a fragment of its pathway.

1. 4 Hydroxyphenylpyruvateoxygen oxidoreductase (34HPPOR), EC 1.13.11.27
   3-(4-Hydroxyphenyl)pyruvate + O2 -> CO2 + Homogentisate  (cytosol)
   Genes: WP_056146731.1
   Rhea 16189, 16190; KEGG R02521; MetaNetX MNXR94843

2. Homogentisateoxygen 1 2 oxidoreductase  decyclizing (HGNTOR), EC 1.13.11.5
   Homogentisate + O2 -> 4 Maleylacetoacetate + H+  (cytosol)
   Genes: WP_056144865.1
   Rhea 15449, 15450; KEGG R02519; MetaNetX MNXR100628

3. Maleylacetoacetate isomerase (MACACI), EC 5.2.1.2
   4 Maleylacetoacetate -> 4 Fumarylacetoacetate  (cytosol)
   Genes: WP_056138216.1 or WP_056143542.1 or WP_056146257.1
   Rhea 14817, 14818; KEGG R03181; MetaNetX MNXR101325

4. Fumarylacetoacetase (FUMAC), EC 3.7.1.2
   4 Fumarylacetoacetate + H2O -> Acetoacetate + Fumarate + H+  (cytosol)
   Rhea 10244, 10245; KEGG R01364; MetaNetX MNXR99706

5. 2-hydroxyhepta-2,4-diene-1,7-dioate isomerase (HHDDI)
   2-Hydroxyhepta-2-4-dienedioate <-> 2-Oxohept-3-ene-1,7-dioate  (cytosol)
   Genes: WP_056137884.1
   MetaNetX MNXR143163

6. 2-oxo-hept-3-ene-1,7-dioate hydratase (OHEDH), EC 4.2.1.-
   2-Oxohept-3-ene-1,7-dioate + H2O -> 2,4-Dihydroxyhept-2-enedioate  (cytosol)
   KEGG R04132; MetaNetX MNXR143260